KBase model GCF_000204255.1: genome-scale metabolic model of Chlamydia psittaci 6BC

The model has 761 reactions, 752 metabolites and 281 genes. Metabolites by compartment: cytosol 682, extracellular space 70.
The model file names no subsystems; reactions are grouped by the subsystem or pathway that their identifiers have in BiGG, VMH, KEGG or MetaCyc, so a group may be only a fragment of its pathway.

Subsystems (reactions, genes):
- Reactions with no subsystem: 185, 121
- Exchange and demand reactions: 73, 0
- Transport: 46, 24
- Glycerophospholipid metabolism: 41, 7
- Fatty acid biosynthesis: 29, 8
- Pyrimidine metabolism: 24, 16
- Purine metabolism: 23, 6
- Porphyrin and chlorophyll metabolism: 21, 9
- Lipopolysaccharide biosynthesis: 18, 8
- Transport, Inner Membrane: 17, 7
- Glycolysis / Gluconeogenesis: 14, 12
- Terpenoid backbone biosynthesis: 12, 7
- Phenylalanine, tyrosine and tryptophan biosynthesis: 11, 6
- Pantothenate and CoA biosynthesis: 11, 2
- Ubiquinone and other terpenoid-quinone biosynthesis: 11, 1
- Lipopolysaccharide Biosynthesis / Recycling: 10, 0
- Folate biosynthesis: 9, 3
- Riboflavin metabolism: 9, 5
- Pentose phosphate pathway: 9, 7
- Nicotinate and nicotinamide metabolism: 8, 0
- Lysine biosynthesis: 7, 3
- Valine, leucine and isoleucine degradation: 7, 1
- Cofactor and Prosthetic Group Biosynthesis: 6, 3
- Glycine, serine and threonine metabolism: 6, 3
- Citrate cycle (TCA cycle): 6, 7
- One carbon pool by folate: 6, 3
- Peptidoglycan biosynthesis: 5, 2
- Arginine and proline metabolism: 5, 1
- Amino sugar and nucleotide sugar metabolism: 5, 5
- Cysteine and methionine metabolism: 5, 0
- Thiamine metabolism: 4, 3
- Starch and sucrose metabolism: 4, 2
- Inorganic Ion Transport and Metabolism: 4, 4
- Alanine, aspartate and glutamate metabolism: 4, 2
- Valine, leucine and isoleucine biosynthesis: 4, 1
- Glyoxylate and dicarboxylate metabolism: 4, 1
- Nitrogen metabolism: 4, 0
- Streptomycin biosynthesis: 4, 0
- Histidine metabolism: 4, 0
- Oxidative Phosphorylation: 3, 5
- Vitamin B6 metabolism: 3, 1
- Biotin metabolism: 3, 4
- Tryptophan metabolism: 3, 0
- Fatty Acid Metabolism: 3, 0
- Lysine degradation: 2, 1
- Transport, Vacuolar: 2, 2
- Carbon fixation in photosynthetic organisms: 2, 2
- Citric Acid Cycle: 2, 3
- D-Glutamine and D-glutamate metabolism: 2, 2
- Glutathione metabolism: 2, 2
- long-chain fatty acid activation: 2, 1
- Sulfur metabolism: 2, 1
- Alternate Carbon Metabolism: 2, 1
- beta-Alanine metabolism: 2, 0
- Pyruvate metabolism: 2, 0
- superpathway of chorismate metabolism: 2, 0
- Lipid A-core biosynthesis (E. coli K-12): 2, 0
- Valine, leucine, and isoleucine metabolism: 2, 0
- Fatty Acid Degradation: 2, 0
- superpathway of (Kdo)2-lipid A biosynthesis: 1, 1
- (aminomethyl)phosphonate degradation: 1, 1
- superpathway of phospholipid biosynthesis I (bacteria): 1, 2
- Phenylalanine metabolism: 1, 1
- Lipoic acid metabolism: 1, 1
- superoxide radicals degradation: 1, 1
- Methane metabolism: 1, 1
- rubber biosynthesis: 1, 1
- heterolactic fermentation: 1, 1
- Butanoate metabolism: 1, 1
- aerobic respiration I (cytochrome c): 1, 3
- Carbon fixation pathways in prokaryotes: 1, 3
- superpathway of cytosolic glycolysis (plants), pyruvate dehydrogenase and TCA cycle: 1, 3
- Nucleotide Metabolism: 1, 1
- Fructose and mannose metabolism: 1, 1
- pentose phosphate pathway (oxidative branch) I: 1, 1
- Fatty acid activation: 1, 1
- Teichoic acid biosynthesis: 1, 0
- hydrogen oxidation II (aerobic, NAD): 1, 0
- Threonine and Lysine Metabolism: 1, 0
- L-glutamate degradation V (via hydroxyglutarate): 1, 0
- Taurine and hypotaurine metabolism: 1, 0
- D-Alanine metabolism: 1, 0
- L-lysine biosynthesis I: 1, 0
- Synthesis and degradation of ketone bodies: 1, 0
- UTP and CTP dephosphorylation II: 1, 0
- superpathway of purines degradation in plants: 1, 0
- L-proline biosynthesis II (from arginine): 1, 0
- Alanine and Aspartate Metabolism: 1, 0
- Transport, extracellular: 1, 0
- Fatty acid synthesis: 1, 0
- C5-Branched dibasic acid metabolism: 1, 0
- Proline Metabolism: 1, 0
- superpathway of branched chain amino acid biosynthesis: 1, 0
- Nucleotides and nucleic acids: 1, 0
- Channel-type facilitator: 1, 0
- sedoheptulose bisphosphate bypass: 1, 0
- Toluene degradation: 1, 0
- Pyridoxine Metabolism: 1, 0
- Cysteine Metabolism: 1, 0
- Pentose and glucuronate interconversions: 1, 0

Biomass reaction GramNegativeBiomass auto biomass: 35.5403 H2O + 40.1102 ATP + 0.00309647 NAD + 0.00309647 NADP + 0.00309647 CoA + 0.00309647 FAD + 0.00309647 Pyridoxal phosphate + 0.00309647 S-Adenosyl-L-methionine + 0.219088 L-Glutamate + 0.00309647 Heme + 0.00309647 Mn2+ + 0.50987 Glycine + 0.00309647 Zn2+ + 0.427934 L-Alanine + 0.135407 GTP + 0.285438 L-Lysine + 0.200831 L-Aspartate + 0.00309647 GSH + 0.00309647 Sulfate + 0.246697 L-Arginine + 0.0841036 CTP + 0.219088 L-Glutamine + 0.179456 L-Serine + 0.00309647 TPP + 0.00309647 Cu2+ + 0.127801 L-Methionine + 0.0908319 UTP + 0.00309647 Ca2+ + 0.0472019 L-Tryptophan + 0.154519 L-Phenylalanine + 0.120677 L-Tyrosine + 0.0761465 L-Cysteine + 0.00309647 Tetrahydrofolate + 0.00309647 Cl- + 0.375389 L-Leucine + 0.0195474 dATP + 0.00309647 Putrescine + 0.0792636 L-Histidine + 0.184355 L-Proline + 0.200831 L-Asparagine + 0.00309647 Co2+ + 0.352233 L-Valine + 0.211073 L-Threonine + 0.00309647 Calomide + 0.00309647 10-Formyltetrahydrofolate + 0.00309647 K+ + 0.00309647 Riboflavin + 0.0124975 dGTP + 0.00309647 Mg + 0.00309647 Spermidine + 0.241799 L-Isoleucine + 0.00309647 5-Methyltetrahydrofolate + 0.0124975 dCTP + 0.0195474 TTP + 0.00309647 Siroheme + 0.0250106 Bactoprenyl diphosphate + 0.00309647 Fe2+ + 0.00309647 fe3 + 0.00309647 ACP + 0.00309647 2-Demethylmenaquinone 8 + 0.0250106 core oligosaccharide lipid A + 0.00309647 Menaquinone 8 + 0.010648 phosphatidylethanolamine dioctadecanoyl + 0.010648 Phosphatidylglycerol dioctadecanoyl + 0.00309647 Ubiquinone-8 + 0.0250106 Peptidoglycan polymer (n subunits) + 0.010648 Diisoheptadecanoylphosphatidylethanolamine + 0.010648 Dianteisoheptadecanoylphosphatidylethanolamine + 0.010648 Diisoheptadecanoylphosphatidylglycerol + 0.010648 Dianteisoheptadecanoylphosphatidylglycerol + 0.010648 Stearoylcardiolipin (B. subtilis) + 0.010648 Isoheptadecanoylcardiolipin (B. subtilis) + 0.010648 Anteisoheptadecanoylcardiolipin (B. subtilis) + Protein biosynthesis + DNA replication + RNA transcription => 40 ADP + 39.9969 Phosphate + 0.484608 PPi + 40 H+ + 0.00309647 Dimethylbenzimidazole + 0.00309647 Cobinamide + Biomass + 0.00309647 apo-ACP + 0.0250106 Peptidoglycan polymer (n-1 subunits)